SRR9220383.asm1 (Gibbons-Lab/2021_microbiome_course_data): Exchange and demand reactions
Organism: an organism or community that the file does not name
244 reactions.

Boundary reactions, cytosol, leaves the system: 2-Octaprenyl-6-hydroxyphenol; P-Cresol; Aminoacetaldehyde; Lipoate (protein bound).

Boundary reactions, extracellular space, both ways: (R)-Propane-1,2-diol; (S)-Propane-1,2-diol; 2,5-diketo-D-gluconate; N 2 methyl 3 5 dinitrophenyl 4 methyl 3 5 dinitroaniline; 2 methylpropanoic acid; 2-Phosphoglycolate; 3,4-Dihydroxybenzoate; N N bis 3 5 dinitrotolyl amine; 3 AMP; 3 CMP; Guanosine 3 phosphate; 3 methylbutanoic acid; 3-Oxoadipate; 3 UMP; 4-Aminobutanoate; 4-Amino-5-hydroxymethyl-2-methylpyrimidine; 4-Hydroxy-benzyl alcohol; 4-Hydroxybenzoate; Trans 4 Hydroxy L proline; 4 Oxopentanoate; 5-Dehydro-D-gluconate; 5'-deoxyribose; L-alanine-L-glutamate; Alpha L Arabinan; L-Cysteate; 3 Hydroxy 4Z decenic acid; 3 hydroxyoctanoic acid; 3 Hydroxypentanoic acid; D-Arabitol; L Arabinitol; Acetoacetate; Acetaldehyde; N-Acetyl-D-glucosamine; N-Acetyl-D-mannosamine; N-Acetylneuraminate; R Acetoin; Acetamide; Adenine; 2-Oxoglutarate; Beta-Alanine; Ala L asp L; Ala L glu L; D-Alanine; L-Alanine; D-Alanyl-D-alanine; AMP; N-Acetyl-D-glucosamine(anhydrous)N-Acetylmuramic acid; L-Arabinose; Alpha-L-Arabinan (3 subunits); Arbutin 6-phosphate; Arbutin; L-Arginine; L-Ascorbate; L-Asparagine; L-Aspartate; Biotin; Benzoate; Benzyl alcohol; Calcium; Cellobiose; Cys Gly; Choline; N,N'-diacetylchitobiose; Citrate; Chloride; CMP; CO2; Carbon monoxide; Coenzyme A; Co2+; Creatine cytosol; L-Carnitine; Creatinine; Cytosine; Copper; L-Cysteine; Dextrin; Deoxyguanosine; 4,5-dihydroxy-2,3-pentanedione; Deoxyribose; 1-deoxy-D-xylulose; Enterochelin; Ethanolamine; Fe2+; Iron (Fe3+); Fe(III)dicitrate; Ferrypyoverdine P putida KT2440 specific; Fe-enterobactin; Folate; D-Fructose; L-fuculose; D-Glucose 1-phosphate; Sn-Glycero-3-phosphocholine; Sn-Glycero-3-phosphoethanolamine; Glycerophosphoglycerol; Sn-Glycero-3-phospho-1-inositol; Glycerophosphoserine; Beta D-Galactose; D-Galactose; Galactitol; D-Glucosamine; Glycolaldehyde; D-Glucose; Alpha D-glucose; D Gluconate; D-Gluconate; L-Glutamine; L-Glutamate; Beta-1,3/1,4-glucan (Barley, n=4, Glc beta1->3,4 Glc); Beta-1,3/1,4-glucan (Barley, n=6, Glc beta1->3,4 Glc); Glutarate; Gly asn L; Gly asp L; Glycine; Gly glu L; Gly pro L C7H12N2O3; D-Glyceraldehyde; Glycine betaine; Glycerol 2-phosphate; Glycerol 3-phosphate; Glycerol; Glycolate; GMP; Guanosine; Reduced glutathione; Guanine; Hydrogen; H2O; Hydrogen sulfide; H+; Bicarbonate; L-Histidine; Hexanoate (n-C6:0); Hypoxanthine; Isobutanol; L-Idonate; L-Isoleucine; Myo-Inositol; Iron bound extracellular staphyloferrin A; Iron bound extracellular staphyloferrin B; Potassium; Lactose; L-Leucine; Lipoate; Laminaribiose; L-Lysine; D-Malate; Maltose; Maltoheptaose; Maltohexaose.

Boundary reactions, extracellular space, both ways: Maltotriose; Maltotetraose; D-Mannose; Mannobiose (beta-1,4); Melibiose; Methanol; Met L ala L C8H16N2O3S; D-Methionine; L-Methionine; L methionine R oxide; L Methionine S oxide; L-methionine-R-sulfoxide; L-Methionine Sulfoxide; Magnesium; S-Methyl-L-methionine; Manganese; D-Mannitol 1-phosphate; D-Mannitol; Molybdate; Methanesulfonate; Ammonium; Nitrite; Nitrate; O2; Octadecenoate (n-C18:1); Ornithine; Phenylacetaldehyde; Phenylethyl alcohol; Phenethylamine; L-Phenylalanine; Protoheme; Phosphate; (R)-Pantothenate; Propionate (n-C3:0); Propanoyl phosphate; Diphosphate; Phosphonate; L-Proline; Proline-histidine-glutamine tripeptide; O-Phospho-L-serine; Putrescine; Pyoverdine P putida specific; Pyruvate; Alpha-D-Ribose 5-phosphate; Raffinose; Ribitol; D-Ribose; Riboflavin C17H20N4O6; L-Rhamnose; Sulfur; Salmochelin-S4; Salmochelin-S4-Fe-III; D-Sorbitol; Selenate; D-Serine; L-Serine; Serine-glutamine-glycine tripeptide; Shikimate; Selenite; Sulfate; Spermidine; Staphyloferrin A; Staphyloferrin B; Succinate; Sucrose; L-tartrate; Taurine; Thiamin; L-Threonine; L-Threonine O-3-phosphate; 2 4 6 Trinitrotoluene; Trehalose; L-Tryptophan; Thiosulfate; Trithionate; L-Tyrosine; Undecaprenyl diphosphate; Undecaprenyl phosphate; UMP; Uracil; Urate; Urea; Uridine; L-Valine; Xanthine; Xylotriose; D-Xylose; Xylan (4 backbone units, 1 glcur side chain); Xylobiose; Zinc.